A KEGG organism pathway
Organism: Mycolicibacterium goodii (Prokaryotes > Bacteria > Actinomycetota > Mycolicibacterium)
Derived from the reference map by orthology, which does not show that the pathway is active here.

Reaction sequence 1:
1. D-Fructose 6-phosphate => D-Glucosamine 6-phosphate. L-Glutamine + D-Fructose 6-phosphate <=> L-Glutamate + D-Glucosamine 6-phosphate (R00768, EC 2.6.1.16). Catalysed by glutamine---fructose-6-phosphate transaminase (isomerizing): AFA91_10860, AFA91_31095.
2. D-Glucosamine 6-phosphate => alpha-D-Glucosamine 1-phosphate. alpha-D-Glucosamine 1-phosphate <=> D-Glucosamine 6-phosphate (R02060, EC 5.4.2.10). Catalysed by phosphoglucosamine mutase: AFA91_31125.
3. alpha-D-Glucosamine 1-phosphate => N-Acetyl-alpha-D-glucosamine 1-phosphate. Acetyl-CoA + alpha-D-Glucosamine 1-phosphate <=> CoA + N-Acetyl-alpha-D-glucosamine 1-phosphate (R05332, EC 2.3.1.157). Catalysed by bifunctional UDP-N-acetylglucosamine pyrophosphorylase / glucosamine-1-phosphate N-acetyltransferase: glmU (AFA91_13575).
4. N-Acetyl-alpha-D-glucosamine 1-phosphate => UDP-N-acetyl-alpha-D-glucosamine. UTP + N-Acetyl-alpha-D-glucosamine 1-phosphate <=> Diphosphate + UDP-N-acetyl-alpha-D-glucosamine (R00416, EC 2.7.7.23). Catalysed by bifunctional UDP-N-acetylglucosamine pyrophosphorylase / glucosamine-1-phosphate N-acetyltransferase: glmU.
5. UDP-N-acetyl-alpha-D-glucosamine => UDP-N-acetyl-3-(1-carboxyvinyl)-D-glucosamine. Phosphoenolpyruvate + UDP-N-acetyl-alpha-D-glucosamine <=> UDP-N-acetyl-3-(1-carboxyvinyl)-D-glucosamine + Orthophosphate (R00660, EC 2.5.1.7). Catalysed by UDP-N-acetylglucosamine 1-carboxyvinyltransferase: AFA91_15850.
6. UDP-N-acetyl-3-(1-carboxyvinyl)-D-glucosamine => UDP-N-acetylmuramate. UDP-N-acetylmuramate + NAD+ <=> UDP-N-acetyl-3-(1-carboxyvinyl)-D-glucosamine + NADH + H+ (R03191, EC 1.3.1.98). Catalysed by UDP-N-acetylmuramate dehydrogenase: murB (AFA91_00630). Alternatively: UDP-N-acetylmuramate + NADP+ <=> UDP-N-acetyl-3-(1-carboxyvinyl)-D-glucosamine + NADPH + H+ (R03192, EC 1.3.1.98). Catalysed by UDP-N-acetylmuramate dehydrogenase: murB.

Reaction sequence 2:
1. alpha-D-Glucose => alpha-D-Glucose 6-phosphate. ATP + alpha-D-Glucose <=> ADP + alpha-D-Glucose 6-phosphate (R01786, EC 2.7.1.2). Catalysed by glucokinase: AFA91_32075. Alternatively: Polyphosphate + alpha-D-Glucose <=> Polyphosphate + alpha-D-Glucose 6-phosphate (R02189, EC 2.7.1.63). Catalysed by polyphosphate glucokinase: AFA91_25690.
2. alpha-D-Glucose 6-phosphate => D-Glucose 1-phosphate. D-Glucose 1-phosphate <=> alpha-D-Glucose 6-phosphate (R00959, EC 5.4.2.2). Catalysed by phosphoglucomutase: AFA91_28465.
3. D-Glucose 1-phosphate => UDP-glucose. UTP + D-Glucose 1-phosphate <=> Diphosphate + UDP-glucose (R00289, EC 2.7.7.9). Catalysed by UTP--glucose-1-phosphate uridylyltransferase: AFA91_13365.

Reaction sequence 3:
1. D-Fructose 6-phosphate <=> D-Mannose 6-phosphate. D-Mannose 6-phosphate <=> D-Fructose 6-phosphate (R00772, EC 5.3.1.8). Catalysed by mannose-6-phosphate isomerase: AFA91_29730, AFA91_32035.
2. D-Mannose 6-phosphate <=> D-Mannose 1-phosphate (R01818, EC 5.4.2.8). Catalysed by phosphomannomutase: manB (AFA91_29740), AFA91_30445.
3. D-Mannose 1-phosphate => GDP-mannose. GTP + D-Mannose 1-phosphate <=> Diphosphate + GDP-mannose (R00885, EC 2.7.7.13). Catalysed by mannose-1-phosphate guanylyltransferase: AFA91_29775.

Reaction sequence 4:
1. alpha-D-Galactose => alpha-D-Galactose 1-phosphate. ATP + alpha-D-Galactose <=> ADP + alpha-D-Galactose 1-phosphate (R01092, EC 2.7.1.6). Catalysed by galactokinase: AFA91_21445.
2. alpha-D-Galactose 1-phosphate => UDP-alpha-D-galactose. UDP-glucose + alpha-D-Galactose 1-phosphate <=> D-Glucose 1-phosphate + UDP-alpha-D-galactose (R00955, EC 2.7.7.12). Catalysed by UDPglucose--hexose-1-phosphate uridylyltransferase: AFA91_21450.

Reaction sequence 5:
1. UDP-glucose <=> UDP-alpha-D-galactose (R00291, EC 5.1.3.2). Catalysed by UDP-glucose 4-epimerase: AFA91_00455, AFA91_10000, AFA91_10865.
2. UDP-alpha-D-galactose <=> UDP-alpha-D-galactofuranose (R00505, EC 5.4.99.9). Catalysed by UDP-galactopyranose mutase: AFA91_04370.

Reaction sequence 6 (genes listed for only part of it):
1. Sedoheptulose 7-phosphate <=> D-glycero-beta-D-manno-Heptose 7-phosphate (R05645, EC 5.3.1.28). Catalysed by D-sedoheptulose 7-phosphate isomerase: AFA91_25955, AFA91_30070.
2. D-glycero-beta-D-manno-Heptose 7-phosphate => D-glycero-beta-D-manno-Heptose 1,7-bisphosphate. ATP + D-glycero-beta-D-manno-Heptose 7-phosphate <=> ADP + D-glycero-beta-D-manno-Heptose 1,7-bisphosphate (R05646, EC 2.7.1.167). Catalysed by D-beta-D-heptose 7-phosphate kinase / D-beta-D-heptose 1-phosphate adenosyltransferase: AFA91_30065.
3. D-glycero-beta-D-manno-Heptose 1,7-bisphosphate => D-glycero-beta-D-manno-Heptose 1-phosphate. Reaction R05647. No gene is listed for this step.
4. D-glycero-beta-D-manno-Heptose 1-phosphate => ADP-D-glycero-beta-D-manno-heptose. ATP + D-glycero-beta-D-manno-Heptose 1-phosphate <=> Diphosphate + ADP-D-glycero-beta-D-manno-heptose (R05644, EC 2.7.7.70). Catalysed by D-beta-D-heptose 7-phosphate kinase / D-beta-D-heptose 1-phosphate adenosyltransferase: AFA91_30065.
5. ADP-D-glycero-beta-D-manno-heptose => ADP-L-glycero-beta-D-manno-heptose. Reaction R05176. No gene is listed for this step.

Reaction sequence 7 (genes listed for only part of it):
1. D-Glucose 1-phosphate => dTDP-glucose. dTTP + D-Glucose 1-phosphate <=> Diphosphate + dTDP-glucose (R02328, EC 2.7.7.24). Catalysed by glucose-1-phosphate thymidylyltransferase: AFA91_08870, AFA91_10875.
2. dTDP-glucose => dTDP-4-oxo-6-deoxy-D-glucose. dTDP-glucose <=> dTDP-4-oxo-6-deoxy-D-glucose + H2O (R06513, EC 4.2.1.46). Catalysed by dTDP-glucose 4,6-dehydratase: AFA91_30090, AFA91_31340.
3. dTDP-4-oxo-6-deoxy-D-glucose <=> dTDP-4-dehydro-beta-L-rhamnose (R06514, EC 5.1.3.13). Catalysed by dTDP-4-dehydrorhamnose 3,5-epimerase: AFA91_10910, AFA91_31345.
4. dTDP-4-dehydro-beta-L-rhamnose => dTDP-L-rhamnose. Reaction R02777. No gene is listed for this step.

Further reactions:
* D-Glucose 1-phosphate => CDP-glucose. CTP + D-Glucose 1-phosphate <=> Diphosphate + CDP-glucose (R00956, EC 2.7.7.33). Catalysed by glucose-1-phosphate cytidylyltransferase: AFA91_00575, AFA91_10895.
* Sedoheptulose 7-phosphate <=> D-glycero-alpha-D-manno-Heptose 7-phosphate (R09769, EC 5.3.1.28). Catalysed by D-sedoheptulose 7-phosphate isomerase: AFA91_25955, AFA91_30070.
* UDP-glucose => UDP-glucuronate. UDP-glucose + H2O + 2 NAD+ <=> UDP-glucuronate + 2 NADH + 2 H+ (R00286, EC 1.1.1.22). Catalysed by UDPglucose 6-dehydrogenase: AFA91_02020, AFA91_10880, AFA91_30050.
* D-Glucose 1-phosphate => ADP-glucose. ATP + D-Glucose 1-phosphate <=> Diphosphate + ADP-glucose (R00948, EC 2.7.7.27). Catalysed by glucose-1-phosphate adenylyltransferase: AFA91_15095.
* GDP-mannose => GDP-D-mannuronate. GDP-mannose + H2O + 2 NAD+ <=> GDP-D-mannuronate + 2 NADH + 2 H+ (R00880, EC 1.1.1.132). Catalysed by GDP-mannose 6-dehydrogenase: AFA91_10990, AFA91_29875.
* dTDP-6-deoxy-beta-L-talose <=> dTDP-L-rhamnose (R10279, EC 5.1.3.25). Catalysed by dTDP-L-rhamnose 4-epimerase: AFA91_00255, AFA91_08900.
* alpha-D-Glucose 6-phosphate <=> D-Fructose 6-phosphate (R13199, EC 5.3.1.9). Catalysed by glucose-6-phosphate isomerase: AFA91_12970.
* UDP-L-arabinose <=> UDP-L-arabinofuranose (R09009, EC 5.4.99.9). Catalysed by UDP-galactopyranose mutase: AFA91_04370.
* D-Fructose => D-Fructose 6-phosphate. ATP + D-Fructose <=> ADP + D-Fructose 6-phosphate (R00760, EC 2.7.1.4). Catalysed by fructokinase: AFA91_12780.

Name of this pathway: Biosynthesis of nucleotide sugars - Mycolicibacterium goodii
KEGG pathway mgo01250
Class: Pathway map

Modules complete in this genome:
* UDP-Glc biosynthesis, Glc => UDP-Glc (M00549)
* UDP-Gal biosynthesis, Gal => UDP-Gal (M00554)
* UDP-GlcNAc biosynthesis, prokaryotes, Fru-6P => UDP-GlcNAc (M00909)
* UDP-MurNAc biosynthesis, Fru-6P => UDP-MurNAc (M00995)
* UDP-Galf biosynthesis, UDP-Glc => UDP-Galf (M01004)
* GDP-Man biosynthesis, Fru-6P => GDP-Man (M01000)
